One subsystem of EMBL GEMs Syntrophus gentianae DSM 8423, a genome-scale metabolic model of Syntrophus gentianae DSM 8423: 13 reactions and 11 genes.
The model file names no subsystems; reactions are grouped by the subsystem or pathway that their identifiers have in BiGG, VMH, KEGG or MetaCyc, so a group may be only a fragment of its pathway.

- ATP + Alpha-D-Ribose 5-phosphate <=> AMP + H+ + 5-Phospho-alpha-D-ribose 1-diphosphate in the cytosol. Phosphoribosylpyrophosphate synthetase (EC 2.7.6.1), encoded by WP_093883816.1.
- ATP + 5-Phospho-alpha-D-ribose 1-diphosphate => Diphosphate + 1-(5-Phosphoribosyl)-ATP in the cytosol. ATP phosphoribosyltransferase (EC 2.4.2.17), encoded by WP_093881759.1.
- H2O + 1-(5-Phosphoribosyl)-ATP => H+ + Diphosphate + 1-(5-Phosphoribosyl)-AMP in the cytosol. Phosphoribosyl-ATP pyrophosphatase (EC 3.6.1.31), no gene assigned.
- H2O + 1-(5-Phosphoribosyl)-AMP => 1-(5-Phosphoribosyl)-5-[(5-phosphoribosylamino)methylideneamino]imidazole-4-carboxamide in the cytosol. Phosphoribosyl-AMP cyclohydrolase (EC 3.5.4.19), encoded by WP_093881760.1.
- 1-(5-Phosphoribosyl)-5-[(5-phosphoribosylamino)methylideneamino]imidazole-4-carboxamide <=> 5-[(5-phospho-1-deoxyribulos-1-ylamino)methylideneamino]-1-(5-phosphoribosyl)imidazole-4-carboxamide in the cytosol. 1-(5-phosphoribosyl)-5-[(5-phosphoribosylamino)methylideneamino)imidazole-4-carboxamide isomerase (EC 5.3.1.16), encoded by WP_093881756.1.
- L-Glutamine + 5-[(5-phospho-1-deoxyribulos-1-ylamino)methylideneamino]-1-(5-phosphoribosyl)imidazole-4-carboxamide => 5-Amino-1-(5-Phospho-D-ribosyl)imidazole-4-carboxamide + D-erythro-1-(Imidazol-4-yl)glycerol 3-phosphate + L-Glutamate + H+ in the cytosol. Imidazole-glycerol-3-phosphate synthase (EC 4.1.3.-), encoded by WP_093884366.1 or (WP_093884366.1 and WP_093884367.1).
- D-erythro-1-(Imidazol-4-yl)glycerol 3-phosphate => H2O + 3-(Imidazol-4-yl)-2-oxopropyl phosphate in the cytosol. Imidazoleglycerol-phosphate dehydratase (EC 4.2.1.19), encoded by WP_093881758.1.
- L-Glutamate + 3-(Imidazol-4-yl)-2-oxopropyl phosphate => 2-Oxoglutarate + L-Histidinol phosphate in the cytosol. Histidinol-phosphate transaminase (EC 2.6.1.9), encoded by WP_093883389.1.
- H2O + L-Histidinol phosphate => L-Histidinol + Phosphate in the cytosol. Histidinol-phosphatase (EC 3.1.3.15), encoded by WP_093882720.1.
- H2O + L-Histidinol + 2 NAD+ => 3 H+ + L-Histidine + 2 NADH in the cytosol. Histidinol dehydrogenase (EC 1.1.1.23), encoded by WP_093881872.1.
- L-Histidine => Ammonium + Urocanate in the cytosol. Histidase r (EC 4.3.1.3), encoded by WP_093882566.1.
- H2O + Urocanate => 4-Imidazolone-5-propanoate in the cytosol. Urocanase (EC 4.2.1.49), no gene assigned.
- H2O + 4-Imidazolone-5-propanoate => H+ + N-Formimidoyl-L-glutamate in the cytosol. Imidazolonepropionase (EC 3.5.2.7), no gene assigned.

Genes: WP_093881759.1, WP_093882566.1, WP_093881872.1, WP_093882720.1, WP_093883389.1, WP_093884366.1, WP_093884367.1, WP_093881758.1, WP_093881760.1, WP_093881756.1, WP_093883816.1

Subsystem: Histidine metabolism